Cardiolipin Biosynthesis CL(i-13:0/18:0/21:0/i-22:0) (SMP0697905)

Organism: Rattus norvegicus
Category: Metabolite Pathway / Metabolic
Propagated by homology from SMP0240098

Description
Cardiolipin (CL) is an important component of the inner mitochondrial membrane where it constitutes about 20% of the total lipid composition. It is essential for the optimal function of numerous enzymes that are involved in mitochondrial energy metabolism (Wikipedia). Cardiolipin biosynthesis occurs mainly in the mitochondria, but there also exists an alternative synthesis route for CDP-diacylglycerol that takes place in the endoplasmic reticulum. This second route may supplement this pathway. All membrane-localized enzymes are coloured dark green in the image. First, dihydroxyacetone phosphate (or glycerone phosphate) from glycolysis is used by the cytosolic enzyme glycerol-3-phosphate dehydrogenase [NAD(+)] to synthesize sn-glycerol 3-phosphate. Second, the mitochondrial outer membrane enzyme glycerol-3-phosphate acyltransferase esterifies an acyl-group to the sn-1 position of sn-glycerol 3-phosphate to form 1-acyl-sn-glycerol 3-phosphate (lysophosphatidic acid or LPA). Third, the enzyme 1-acyl-sn-glycerol-3-phosphate acyltransferase converts LPA into phosphatidic acid (PA or 1,2-diacyl-sn-glycerol 3-phosphate) by esterifying an acyl-group to the sn-2 position of the glycerol backbone. PA is then transferred to the inner mitochondrial membrane to continue cardiolipin synthesis. Fourth, magnesium-dependent phosphatidate cytidylyltransferase catalyzes the conversion of PA into CDP-diacylglycerol. Fifth, CDP-diacylglycerol--glycerol-3-phosphate 3-phosphatidyltransferase synthesizes phosphatidylglycerophosphate (PGP). Sixth, phosphatidylglycerophosphatase and protein-tyrosine phosphatase dephosphorylates PGP to form phosphatidylglycerol (PG). Last, cardiolipin synthase catalyzes the synthesis of cardiolipin by transferring a phosphatidyl group from a second CDP-diacylglycerol to PG. It requires a divalent metal cation cofactor.

References
PMID 15057822, PMID 22673903, PMID 15489334, PMID 15632090